One subsystem of RA10 (SystemsBioinformatics/pub-data), a genome-scale metabolic model of Pseudomonas putida KT2440: 4 reactions and 6 genes.

1. phosphoglucose isomerase;glucose-6-phosphate isomerase;Glucose-6-phosphate isomerase;glucose 6-phosphate isomerase;phosphohexose isomerase, EC 5.3.1.9
   D-glucose-6-phosphate <-> beta-D-fructofuranose 6-phosphate  (system)
   Genes: PP_1808 or PP_4701

2. mannose-6-phosphate isomerase;phosphomannose isomerase, EC 5.3.1.8
   D-mannose-6-phosphate <-> beta-D-fructofuranose 6-phosphate  (system)
   Genes: PP_1277 or PP_1776

3. GDP-D-mannose pyrophosphorylase;mannose-1-phosphate-guanyltransferase;mannose-1-phosphate guanylyltransferase, EC 2.7.7.13
   GTP + alpha-D-mannose 1-phosphate + H+ -> GDP-alpha-D-mannose + diphosphate  (system)
   Genes: PP_1277 or PP_1776

4. phosphomannomutase;phosphomannose mutase, EC 5.4.2.8
   alpha-D-mannose 1-phosphate <-> D-mannose-6-phosphate  (system)
   Genes: PP_1777 or PP_5288

Subsystem: GDP-mannose biosynthesis